Glycerophospholipid metabolism in Cellulosilyticum lentocellum DSM 5427
Subsystem of AGORA 1.03 Cellulosilyticum lentocellum DSM 5427, a genome-scale metabolic model of Cellulosilyticum lentocellum DSM 5427. It holds 141 reactions and 18 genes.

1. 14-methyl-hexa-decanoyl-ACP[acyl-carrier-protein] transferase (AIHPDCOATA)
   14-methyl-hexa-decanoyl-ACP + CoA <=> acyl carrier protein + fa12coa,Anteiso-C17:0 CoA Anteisoheptadecanoyl-CoA  (cytosol)
   Genes: g.2732.peg.1210

2. 2-methylbutanoyl-CoA[acyl-carrier-protein] transferase (2MBCOATA)
   2-methylbutanoyl-CoA(4-) + acyl carrier protein <=> 2-methylbutanoyl-ACP,2-methylbutyryl-ACP + CoA  (cytosol)
   Genes: g.2732.peg.1210

3. 12-methyl-tetra-decanoyl-ACP[acyl-carrier-protein] transferase (AIPDCOATA)
   12-methyl-tetra-decanoyl-ACP + CoA <=> acyl carrier protein + fa4coa,Anteiso-C15:0 CoA Anteisopentadecanoyl-CoA  (cytosol)
   Genes: g.2732.peg.1210

4. 2-methylpropionyl-CoA[acyl-carrier-protein] transferase (IBCOATA)
   acyl carrier protein + isobutyryl-CoA(4-) <=> 2-methylpropionyl-ACP,isobutyryl-ACP + CoA  (cytosol)
   Genes: g.2732.peg.1210

5. 14-methyl-pentadecanoyl-ACP[acyl-carrier-protein] transferase (IHDCOATA)
   14-methyl-pentadecanoyl-ACP + CoA <=> acyl carrier protein + fa6coa,Iso-C16:0 CoA Isohexadecanoyl-CoA  (cytosol)
   Genes: g.2732.peg.1210

6. 15-methyl-hexa-decanoyl-ACP[acyl-carrier-protein] transferase (IHPDCOATA)
   15-methyl-hexa-decanoyl-ACP + CoA <=> acyl carrier protein + fa11coa, Iso-C17:0 CoA Isoheptadecanoyl-CoA  (cytosol)
   Genes: g.2732.peg.1210

7. 13-methyl-tetra-decanoyl-ACP[acyl-carrier-protein] transferase (IPDCOATA)
   13-methyl-tetra-decanoyl-ACP + CoA <=> acyl carrier protein + fa3coa,Iso-C15:0 CoA Isopentadecanoyl-CoA  (cytosol)
   Genes: g.2732.peg.1210

8. 12-methyl-tridecanoyl-ACP[acyl-carrier-protein] transferase (ITDCOATA)
   12-methyl-tridecanoyl-ACP + CoA <=> acyl carrier protein + fa1coa,Iso-C14:0 CoA Isotetradecanoyl-CoA  (cytosol)
   Genes: g.2732.peg.1210

9. 3-methylbutanoyl-CoA[acyl-carrier-protein] transferase (IVCOATA)
   acyl carrier protein + Isovaleryl-CoA <=> 3-methylbutanoyl-ACP,isovaleryl-ACP + CoA  (cytosol)
   Genes: g.2732.peg.1210

10. hexadecanoyl-ACP[acyl-carrier-protein] transferase (PMTCOATA)
   CoA + Palmitoyl-ACP (n-C16:0ACP) <=> acyl carrier protein + Palmitoyl-CoA (n-C16:0CoA)  (cytosol)
   Genes: g.2732.peg.1210

11. stearyl-ACP[acyl-carrier-protein] transferase (STCOATA)
   CoA + Octadecanoyl-ACP (n-C18:0ACP) <=> acyl carrier protein + Stearoyl-CoA (n-C18:0CoA)  (cytosol)
   Genes: g.2732.peg.1210

12. tetradecanoyl-ACP[acyl-carrier-protein] transferase (TDCOATA)
   CoA + Myristoyl-ACP (n-C14:0ACP) <=> acyl carrier protein + Tetradecanoyl-CoA (n-C14:0CoA)  (cytosol)
   Genes: g.2732.peg.1210

13. myristoyl-1-acylglycerol-3-phosphate O-acyltransferase (ACOAAGPAT140)
   1-tetradecanoyl-sn-glycerol 3-phosphate + Tetradecanoyl-CoA (n-C14:0CoA) => CoA + 1,2-ditetradecanoyl-sn-glycerol 3-phosphate  (cytosol)
   Genes: g.2732.peg.3935 or g.2732.peg.1262

14. CDP-diacylglycerol synthetase (n-C14:0) (DASYN140), EC 2.7.7.41
   CTP + H+ + 1,2-ditetradecanoyl-sn-glycerol 3-phosphate => CDP-1,2-ditetradecanoylglycerol + Diphosphate  (cytosol)
   Genes: g.2732.peg.2759

15. Phosphatidylglycerol synthase (n-C14:0) (PGSA140)
   CDP-1,2-ditetradecanoylglycerol + Glycerol 3-phosphate => CMP + H+ + Phosphatidylglycerophosphate (ditetradecanoyl, n-C14:0)  (cytosol)
   Genes: g.2732.peg.1751

16. stearoyl-1-acylglycerol-3-phosphate O-acyltransferase (ACOAAGPAT180)
   1-octadecanoyl-sn-glycerol 3-phosphate + Stearoyl-CoA (n-C18:0CoA) => CoA + 1,2-dioctadecanoyl-sn-glycerol 3-phosphate  (cytosol)
   Genes: g.2732.peg.1262 or g.2732.peg.3935

17. CDP-diacylglycerol synthetase (n-C18:0) (DASYN180), EC 2.7.7.41
   CTP + H+ + 1,2-dioctadecanoyl-sn-glycerol 3-phosphate => CDP-1,2-dioctadecanoylglycerol + Diphosphate  (cytosol)
   Genes: g.2732.peg.2759

18. Phosphatidylglycerol synthase (n-C18:0) (PGSA180), EC 2.7.8.5
   CDP-1,2-dioctadecanoylglycerol + Glycerol 3-phosphate => CMP + H+ + Phosphatidylglycerophosphate (dioctadecanoyl, n-C18:0)  (cytosol)
   Genes: g.2732.peg.1751

19. phosphatidylglycerol phosphate phosphatase (n-C18:0) (PGPP180), EC 3.1.3.27
   H2O + Phosphatidylglycerophosphate (dioctadecanoyl, n-C18:0) => Phosphatidylglycerol (dioctadecanoyl, n-C18:0) + phosphate  (cytosol)
   Genes: unknown gene

20. stearoyl-cardiolipin synthase (CLPNS180)
   2 Phosphatidylglycerol (dioctadecanoyl, n-C18:0) <=> cardiolipin (tetraoctadecanoyl, n-C18:0) + Glycerol  (cytosol)
   Genes: g.2732.peg.3136 or g.2732.peg.1507 or g.2732.peg.1253

21. myristoyl-cardiolipin synthase (CLPNS140)
   2 Phosphatidylglycerol (ditetradecanoyl, n-C14:0) <=> cardiolipin (tetratetradecanoyl, n-C14:0) + Glycerol  (cytosol)
   Genes: g.2732.peg.1253 or g.2732.peg.1507 or g.2732.peg.3136

22. palmitoyl-cardiolipin synthase (CLPNS160)
   2 Phosphatidylglycerol (dihexadecanoyl, n-C16:0) <=> cardiolipin (tetrahexadecanoyl, n-C16:0) + Glycerol  (cytosol)
   Genes: g.2732.peg.3136 or g.2732.peg.1507 or g.2732.peg.1253

23. anteisopentadecanoyl-cardiolipin synthase (CLPNSAI15)
   2 Phosphatidylglycerol (12-methyl-tetradecanoyl, anteiso-C15) <=> cardiolipin (12-methyl-tetradecanoyl, anteiso-C15) + Glycerol  (cytosol)
   Genes: g.2732.peg.1507 or g.2732.peg.1253 or g.2732.peg.3136

24. anteisoheptadecanoyl-cardiolipin synthase (CLPNSAI17)
   2 Phosphatidylglycerol (14-methyl-hexadecanoyl, anteiso-C17) <=> cardiolipin (14-methyl-hexadecanoyl, anteiso-C17) + Glycerol  (cytosol)
   Genes: g.2732.peg.1507 or g.2732.peg.1253 or g.2732.peg.3136

25. isotetradecanoyl-cardiolipin synthase (CLPNSI14)
   2 Phosphatidylglycerol (12-methyltridecanoyl, iso-C14) <=> cardiolipin (12-methyl-tridecanoyl, iso-C14) + Glycerol  (cytosol)
   Genes: g.2732.peg.1253 or g.2732.peg.1507 or g.2732.peg.3136

26. isopentadecanoyl-cardiolipin synthase (CLPNSI15)
   2 Phosphatidylglycerol (13-methyltetradecanoyl, iso-C15) <=> cardiolipin (13-methyl-tetradecanoyl, iso-C15) + Glycerol  (cytosol)
   Genes: g.2732.peg.3136 or g.2732.peg.1507 or g.2732.peg.1253

27. isohexadecanoyl-cardiolipin synthase (CLPNSI16)
   2 Phosphatidylglycerol (14-methylpentadecanoyl, iso-C16) <=> cardiolipin (14-methyl-pentadecanoyl, iso-C16) + Glycerol  (cytosol)
   Genes: g.2732.peg.3136 or g.2732.peg.1507 or g.2732.peg.1253

28. isoheptadecanoyl-cardiolipin synthase (CLPNSI17)
   2 Phosphatidylglycerol (15-methyl-hexadecanoyl, iso-C17) <=> cardiolipin (15-methyl-hexadecanoyl, iso-C17) + Glycerol  (cytosol)
   Genes: g.2732.peg.1253 or g.2732.peg.1507 or g.2732.peg.3136

29. Glycerol dehydrogenase (GLYCDx), EC 1.1.1.6
   Glycerol + NAD+ => glycerone + H+ + NADH  (cytosol)
   Genes: g.2732.peg.620 or g.2732.peg.620

30. Glycerol Kinase (GLYK), EC 2.7.1.30
   ATP + Glycerol => ADP + Glycerol 3-phosphate + H+  (cytosol)
   Genes: g.2732.peg.3427

31. glycerol-3-phosphate acyltransferase (C12:0) (G3PAT120), EC 2.3.1.15
   Dodecanoyl-ACP (n-C12:0ACP) + Glycerol 3-phosphate => 1-acyl-sn-glycerol 3-phosphate(2-) + acyl carrier protein  (cytosol)
   Genes: g.2732.peg.299 and g.2732.peg.802

32. 1-tetradecanoyl-sn-glycerol 3-phosphate O-acyltransferase (n-C12:0) (AGPAT120), EC 2.3.1.51
   1-acyl-sn-glycerol 3-phosphate(2-) + Dodecanoyl-ACP (n-C12:0ACP) => acyl carrier protein + 1,2-didodecanoyl-sn-glycerol 3-phosphate  (cytosol)
   Genes: g.2732.peg.3935 or g.2732.peg.1262

33. CDP-diacylglycerol synthetase (n-C12:0) (DASYN120), EC 2.7.7.41
   CTP + H+ + 1,2-didodecanoyl-sn-glycerol 3-phosphate => CDP-1,2-didodecanoylglycerol + Diphosphate  (cytosol)
   Genes: g.2732.peg.2759

34. Phosphatidylglycerol synthase (n-C12:0) (PGSA120), EC 2.7.8.5
   CDP-1,2-didodecanoylglycerol + Glycerol 3-phosphate => CMP + H+ + Phosphatidylglycerophosphate (didodecanoyl, n-C12:0)  (cytosol)
   Genes: g.2732.peg.1751

35. Lysophospholipase L1 (2-acylglycerophosphotidate, n-C12:0) (LPLIPAL1A120)
   1-acyl-sn-glycerol 3-phosphate(2-) + H2O => laurate + Glycerol 3-phosphate + H+  (cytosol)
   Genes: g.2732.peg.676

36. glycerol-3-phosphate acyltransferase (C14:0) (G3PAT140), EC 2.3.1.15
   Glycerol 3-phosphate + Myristoyl-ACP (n-C14:0ACP) => 1-tetradecanoyl-sn-glycerol 3-phosphate + acyl carrier protein  (cytosol)
   Genes: g.2732.peg.299 and g.2732.peg.802

37. 1-tetradecanoyl-sn-glycerol 3-phosphate O-acyltransferase (n-C14:0) (AGPAT140), EC 2.3.1.51
   1-tetradecanoyl-sn-glycerol 3-phosphate + Myristoyl-ACP (n-C14:0ACP) => acyl carrier protein + 1,2-ditetradecanoyl-sn-glycerol 3-phosphate  (cytosol)
   Genes: g.2732.peg.3935 or g.2732.peg.1262

38. Lysophospholipase L1 (2-acylglycerophosphotidate, n-C14:0) (LPLIPAL1A140)
   1-tetradecanoyl-sn-glycerol 3-phosphate + H2O => Glycerol 3-phosphate + H+ + tetradecanoate (n-C14:0)  (cytosol)
   Genes: g.2732.peg.676

39. glycerol-3-phosphate acyltransferase (C14:1) (G3PAT141), EC 2.3.1.15
   Glycerol 3-phosphate + cis-tetradec-7-enoyl-[acyl-carrier protein] (n-C14:1) => 1-tetradec-7-enoyl-sn-glycerol 3-phosphate + acyl carrier protein  (cytosol)
   Genes: g.2732.peg.299 and g.2732.peg.802

40. 1-tetradec-7-enoyl-sn-glycerol 3-phosphate O-acyltransferase (n-C14:1) (AGPAT141), EC 2.3.1.51
   1-tetradec-7-enoyl-sn-glycerol 3-phosphate + cis-tetradec-7-enoyl-[acyl-carrier protein] (n-C14:1) => acyl carrier protein + 1,2-ditetradec-7-enoyl-sn-glycerol 3-phosphate  (cytosol)
   Genes: g.2732.peg.3935 or g.2732.peg.1262

41. CDP-diacylglycerol synthetase (n-C14:1) (DASYN141), EC 2.7.7.41
   CTP + H+ + 1,2-ditetradec-7-enoyl-sn-glycerol 3-phosphate => CDP-1,2-ditetradec-7-enoylglycerol + Diphosphate  (cytosol)
   Genes: g.2732.peg.2759

42. Phosphatidylglycerol synthase (n-C14:1) (PGSA141)
   CDP-1,2-ditetradec-7-enoylglycerol + Glycerol 3-phosphate => CMP + H+ + Phosphatidylglycerophosphate (ditetradec-7-enoyl, n-C14:1)  (cytosol)
   Genes: g.2732.peg.1751

43. Lysophospholipase L1 (2-acylglycerophosphotidate, n-C14:1) (LPLIPAL1A141)
   1-tetradec-7-enoyl-sn-glycerol 3-phosphate + H2O => Glycerol 3-phosphate + H+ + tetradecenoate (n-C14:1)  (cytosol)
   Genes: g.2732.peg.676

44. glycerol-3-phosphate acyltransferase (C16:0) (G3PAT160), EC 2.3.1.15
   Glycerol 3-phosphate + Palmitoyl-ACP (n-C16:0ACP) => 1-hexadecanoyl-sn-glycerol 3-phosphate + acyl carrier protein  (cytosol)
   Genes: g.2732.peg.802 and g.2732.peg.299

45. palmitoyl-1-acylglycerol-3-phosphate O-acyltransferase (ACOAAGPAT160)
   1-hexadecanoyl-sn-glycerol 3-phosphate + Palmitoyl-CoA (n-C16:0CoA) => CoA + 1,2-dihexadecanoyl-sn-glycerol 3-phosphate  (cytosol)
   Genes: g.2732.peg.1262 or g.2732.peg.3935

46. CDP-diacylglycerol synthetase (n-C16:0) (DASYN160), EC 2.7.7.41
   CTP + H+ + 1,2-dihexadecanoyl-sn-glycerol 3-phosphate => CDP-1,2-dihexadecanoylglycerol + Diphosphate  (cytosol)
   Genes: g.2732.peg.2759

47. Phosphatidylglycerol synthase (n-C16:0) (PGSA160), EC 2.7.8.5
   CDP-1,2-dihexadecanoylglycerol + Glycerol 3-phosphate => CMP + H+ + Phosphatidylglycerophosphate (dihexadecanoyl, n-C16:0)  (cytosol)
   Genes: g.2732.peg.1751

48. 1-hexadecanoyl-sn-glycerol 3-phosphate O-acyltransferase (n-C16:0) (AGPAT160), EC 2.3.1.51
   1-hexadecanoyl-sn-glycerol 3-phosphate + Palmitoyl-ACP (n-C16:0ACP) => acyl carrier protein + 1,2-dihexadecanoyl-sn-glycerol 3-phosphate  (cytosol)
   Genes: g.2732.peg.3935 or g.2732.peg.1262

49. Lysophospholipase L1 (2-acylglycerophosphotidate, n-C16:0) (LPLIPAL1A160)
   1-hexadecanoyl-sn-glycerol 3-phosphate + H2O => Glycerol 3-phosphate + H+ + Hexadecanoate (n-C16:0)  (cytosol)
   Genes: g.2732.peg.676

50. glycerol-3-phosphate acyltransferase (C16:1) (G3PAT161), EC 2.3.1.15
   Glycerol 3-phosphate + cis-hexadec-9-enoyl-[acyl-carrier protein] (n-C16:1) => 1-hexadec-9-enoyl-sn-glycerol 3-phosphate + acyl carrier protein  (cytosol)
   Genes: g.2732.peg.299 and g.2732.peg.802

51. 1-hexadec-7-enoyl-sn-glycerol 3-phosphate O-acyltransferase (n-C16:1) (AGPAT161), EC 2.3.1.51
   1-hexadec-9-enoyl-sn-glycerol 3-phosphate + cis-hexadec-9-enoyl-[acyl-carrier protein] (n-C16:1) => acyl carrier protein + 1,2-dihexadec-9-enoyl-sn-glycerol 3-phosphate  (cytosol)
   Genes: g.2732.peg.3935 or g.2732.peg.1262

52. CDP-diacylglycerol synthetase (n-C16:1) (DASYN161), EC 2.7.7.41
   CTP + H+ + 1,2-dihexadec-9-enoyl-sn-glycerol 3-phosphate => CDP-1,2-dihexadec-9-enoylglycerol + Diphosphate  (cytosol)
   Genes: g.2732.peg.2759

53. Phosphatidylglycerol synthase (n-C16:1) (PGSA161), EC 2.7.8.5
   CDP-1,2-dihexadec-9-enoylglycerol + Glycerol 3-phosphate => CMP + H+ + Phosphatidylglycerophosphate (dihexadec-9-enoyl, n-C16:1)  (cytosol)
   Genes: g.2732.peg.1751

54. Lysophospholipase L1 (2-acylglycerophosphotidate, n-C16:1) (LPLIPAL1A161)
   1-hexadec-9-enoyl-sn-glycerol 3-phosphate + H2O => Glycerol 3-phosphate + H+ + Hexadecenoate (n-C16:1)  (cytosol)
   Genes: g.2732.peg.676

55. glycerol-3-phosphate acyltransferase (C18:0) (G3PAT180), EC 2.3.1.15
   Glycerol 3-phosphate + Octadecanoyl-ACP (n-C18:0ACP) => 1-octadecanoyl-sn-glycerol 3-phosphate + acyl carrier protein  (cytosol)
   Genes: g.2732.peg.802 and g.2732.peg.299

56. 1-octadecanoyl-sn-glycerol 3-phosphate O-acyltransferase (n-C18:0) (AGPAT180), EC 2.3.1.51
   1-octadecanoyl-sn-glycerol 3-phosphate + Octadecanoyl-ACP (n-C18:0ACP) => acyl carrier protein + 1,2-dioctadecanoyl-sn-glycerol 3-phosphate  (cytosol)
   Genes: g.2732.peg.1262 or g.2732.peg.3935

57. Lysophospholipase L1 (2-acylglycerophosphotidate, n-C18:0) (LPLIPAL1A180)
   1-octadecanoyl-sn-glycerol 3-phosphate + H2O => Glycerol 3-phosphate + H+ + octadecanoate (n-C18:0)  (cytosol)
   Genes: g.2732.peg.676

58. glycerol-3-phosphate acyltransferase (C18:1) (G3PAT181), EC 2.3.1.15
   Glycerol 3-phosphate + cis-octadec-11-enoyl-[acyl-carrier protein] (n-C18:1) => 1-octadec-11-enoyl-sn-glycerol 3-phosphate + acyl carrier protein  (cytosol)
   Genes: g.2732.peg.299 and g.2732.peg.802

59. 1-octadec-7-enoyl-sn-glycerol 3-phosphate O-acyltransferase (n-C18:1) (AGPAT181), EC 2.3.1.51
   1-octadec-11-enoyl-sn-glycerol 3-phosphate + cis-octadec-11-enoyl-[acyl-carrier protein] (n-C18:1) => acyl carrier protein + 1,2-dioctadec-11-enoyl-sn-glycerol 3-phosphate  (cytosol)
   Genes: g.2732.peg.1262 or g.2732.peg.3935

60. CDP-diacylglycerol synthetase (n-C18:1) (DASYN181), EC 2.7.7.41
   CTP + H+ + 1,2-dioctadec-11-enoyl-sn-glycerol 3-phosphate => CDP-1,2-dioctadec-11-enoylglycerol + Diphosphate  (cytosol)
   Genes: g.2732.peg.2759

61. Phosphatidylglycerol synthase (n-C18:1) (PGSA181), EC 2.7.8.5
   CDP-1,2-dioctadec-11-enoylglycerol + Glycerol 3-phosphate => CMP + H+ + Phosphatidylglycerophosphate (dioctadec-11-enoyl, n-C18:1)  (cytosol)
   Genes: g.2732.peg.1751

62. Lysophospholipase L1 (2-acylglycerophosphotidate, n-C18:1) (LPLIPAL1A181)
   1-octadec-11-enoyl-sn-glycerol 3-phosphate + H2O => Glycerol 3-phosphate + H+ + octadecenoate (n-C18:1)  (cytosol)
   Genes: g.2732.peg.676

63. anteisopentadecanoyl-glycerol-3-phosphate O-acyltransferase (G3PATAI15)
   fa4coa,Anteiso-C15:0 CoA Anteisopentadecanoyl-CoA + Glycerol 3-phosphate + H+ => 1-anteisopentadecanoyl-sn-glycerol 3-phosphate (12-methyl-tetradecanoyl, anteiso-C15) + CoA  (cytosol)
   Genes: g.2732.peg.299 and g.2732.peg.802

64. anteisopentadecanoyl-1-acylglycerol-3-phosphate O-acyltransferase (ACOAAGPATAI15)
   1-anteisopentadecanoyl-sn-glycerol 3-phosphate (12-methyl-tetradecanoyl, anteiso-C15) + fa4coa,Anteiso-C15:0 CoA Anteisopentadecanoyl-CoA => CoA + H+ + 1,2-dianteisopentadecanoyl-sn-glycerol 3-phosphate (12-methyl-tetradecanoyl, anteiso-C15)  (cytosol)
   Genes: g.2732.peg.3935 or g.2732.peg.1262

65. anteisopentadecanoyl-phosphatidate cytidylyltransferase (DASYNAI15)
   CTP + H+ + 1,2-dianteisopentadecanoyl-sn-glycerol 3-phosphate (12-methyl-tetradecanoyl, anteiso-C15) => CDP-1,2-dianteisopentadecanoylglycerol (12-methyl-tetradecanoyl, anteiso-C15) + Diphosphate  (cytosol)
   Genes: g.2732.peg.2759

66. anteisopentadecanoyl-CDPdiacylglycerolsn-glycerol-3-phosphate 3-phosphatidyltransferase (PGSAAI15)
   CDP-1,2-dianteisopentadecanoylglycerol (12-methyl-tetradecanoyl, anteiso-C15) + Glycerol 3-phosphate => CMP + H+ + Phosphatidylglycerophosphate (12-methyl-tetradecanoyl, anteiso-C15)  (cytosol)
   Genes: g.2732.peg.1751

67. anteisoheptadecanoyl-glycerol-3-phosphate O-acyltransferase (G3PATAI17)
   fa12coa,Anteiso-C17:0 CoA Anteisoheptadecanoyl-CoA + Glycerol 3-phosphate => 1-anteisoheptadecanoyl-sn-glycerol 3-phosphate (14-methyl-hexadecanoyl, anteiso-C17) + CoA  (cytosol)
   Genes: g.2732.peg.299 and g.2732.peg.802

68. anteisoheptadecanoyl-1-acylglycerol-3-phosphate O-acyltransferase (ACOAAGPATAI17)
   1-anteisoheptadecanoyl-sn-glycerol 3-phosphate (14-methyl-hexadecanoyl, anteiso-C17) + fa12coa,Anteiso-C17:0 CoA Anteisoheptadecanoyl-CoA => CoA + 1,2-dianteisoheptadecanoyl-sn-glycerol 3-phosphate (14-methyl-hexadecanoyl, anteiso-C17)  (cytosol)
   Genes: g.2732.peg.1262 or g.2732.peg.3935

69. anteisoheptadecanoyl-phosphatidate cytidylyltransferase (DASYNAI17)
   CTP + H+ + 1,2-dianteisoheptadecanoyl-sn-glycerol 3-phosphate (14-methyl-hexadecanoyl, anteiso-C17) => CDP-1,2-dianteisoheptadecanoylglycerol (14-methyl-hexadecanoyl, anteiso-C17) + Diphosphate  (cytosol)
   Genes: g.2732.peg.2759

70. anteisoheptadecanoyl-CDPdiacylglycerolsn-glycerol-3-phosphate 3-phosphatidyltransferase (PGSAAI17)
   CDP-1,2-dianteisoheptadecanoylglycerol (14-methyl-hexadecanoyl, anteiso-C17) + Glycerol 3-phosphate => CMP + H+ + Phosphatidylglycerophosphate (14-methyl-hexadecanoyl, anteiso-C17)  (cytosol)
   Genes: g.2732.peg.1751

71. anteisoheptadecanoyl-Phosphatidylglycerophosphate phosphohydrolase (PGPPAI17)
   H2O + Phosphatidylglycerophosphate (14-methyl-hexadecanoyl, anteiso-C17) => Phosphatidylglycerol (14-methyl-hexadecanoyl, anteiso-C17) + phosphate  (cytosol)
   Genes: unknown gene

72. anteisoheptadecanoyl-CDPdiacylglycerol-serine O-phosphatidyltransferase (PSSAAI17)
   CDP-1,2-dianteisoheptadecanoylglycerol (14-methyl-hexadecanoyl, anteiso-C17) + L-serine => CMP + H+ + Phosphatidylserine (14-methyl-hexadecanoyl, anteiso-C17)  (cytosol)
   Genes: unknown gene

73. anteisoheptadecanoyl-phosphatidylserine decarboxylase (PSDAI17)
   H+ + Phosphatidylserine (14-methyl-hexadecanoyl, anteiso-C17) => CO2 + Phosphatidylethanolamine (14-methyl-hexadecanoyl, anteiso-C17)  (cytosol)
   Genes: unknown gene

74. anteisoheptadecanoyl-phosphatidic acid phosphatase (PAAI17P)
   H2O + 1,2-dianteisoheptadecanoyl-sn-glycerol 3-phosphate (14-methyl-hexadecanoyl, anteiso-C17) => 1,2-Dianteisoheptadecanoyl-sn-glycerol + phosphate  (cytosol)

75. anteisoheptadecanoyl-UDP-glucosyltransferase (monoglucosyl) (AIHDUDPMG)
   1,2-Dianteisoheptadecanoyl-sn-glycerol + UDPglucose <=> H+ + Monoglucosyl-1,2 dianteisoheptadecanoylglycerol + UDP  (cytosol)
   Genes: unknown gene

76. anteisoheptadecanoyl-UDP-glucosyltransferase (diglucosyl) (AIHDUPDG)
   Monoglucosyl-1,2 dianteisoheptadecanoylglycerol + UDPglucose <=> Diglucosyl-1,2 dianteisoheptadecanoylglycerol + H+ + UDP  (cytosol)
   Genes: unknown gene

77. isotetradecanoyl-glycerol-3-phosphate O-acyltransferase (G3PATI14)
   Glycerol 3-phosphate + H+ + fa1coa,Iso-C14:0 CoA Isotetradecanoyl-CoA => 1-isotetradecanoyl-sn-glycerol 3-phosphate (12-methyl-tridecanoyl, iso-C14) + CoA  (cytosol)
   Genes: g.2732.peg.802 and g.2732.peg.299

78. isotetradecanoyl-1-acylglycerol-3-phosphate O-acyltransferase (ACOAAGPATI14)
   1-isotetradecanoyl-sn-glycerol 3-phosphate (12-methyl-tridecanoyl, iso-C14) + fa1coa,Iso-C14:0 CoA Isotetradecanoyl-CoA => CoA + H+ + 1,2-diisotetradecanoyl-sn-glycerol 3-phosphate (12-methyl-tridecanoyl, iso-C14)  (cytosol)
   Genes: g.2732.peg.1262 or g.2732.peg.3935

79. isotetradecanoyl-phosphatidate cytidylyltransferase (DASYNI14)
   CTP + H+ + 1,2-diisotetradecanoyl-sn-glycerol 3-phosphate (12-methyl-tridecanoyl, iso-C14) => CDP-1,2-diisotetradecanoylglycerol (12-methyl-tridecanoyl, iso-C14) + Diphosphate  (cytosol)
   Genes: g.2732.peg.2759

80. isotetradecanoyl-CDPdiacylglycerolsn-glycerol-3-phosphate 3-phosphatidyltransferase (PGSAI14)
   CDP-1,2-diisotetradecanoylglycerol (12-methyl-tridecanoyl, iso-C14) + Glycerol 3-phosphate => CMP + H+ + Phosphatidylglycerophosphate (12-methyltridecanoyl, iso-C14)  (cytosol)
   Genes: g.2732.peg.1751

81. isopentadecanoyl-glycerol-3-phosphate O-acyltransferase (G3PATI15)
   Glycerol 3-phosphate + H+ + fa3coa,Iso-C15:0 CoA Isopentadecanoyl-CoA => 1-isopentadecanoyl-sn-glycerol 3-phosphate (13-methyl-tetradecanoyl, iso-C15) + CoA  (cytosol)
   Genes: g.2732.peg.802 and g.2732.peg.299

82. isopentadecanoyl-1-acylglycerol-3-phosphate O-acyltransferase (ACOAAGPATI15)
   1-isopentadecanoyl-sn-glycerol 3-phosphate (13-methyl-tetradecanoyl, iso-C15) + fa3coa,Iso-C15:0 CoA Isopentadecanoyl-CoA => CoA + H+ + 1,2-diisopentadecanoyl-sn-glycerol 3-phosphate (13-methyl-tetradecanoyl, iso-C15)  (cytosol)
   Genes: g.2732.peg.1262 or g.2732.peg.3935

83. isopentadecanoyl-phosphatidate cytidylyltransferase (DASYNI15)
   CTP + H+ + 1,2-diisopentadecanoyl-sn-glycerol 3-phosphate (13-methyl-tetradecanoyl, iso-C15) => CDP-1,2-diisopentadecanoylglycerol (13-methyl-tetradecanoyl, iso-C15) + Diphosphate  (cytosol)
   Genes: g.2732.peg.2759

84. isopentadecanoyl-CDPdiacylglycerolsn-glycerol-3-phosphate 3-phosphatidyltransferase (PGSAI15)
   CDP-1,2-diisopentadecanoylglycerol (13-methyl-tetradecanoyl, iso-C15) + Glycerol 3-phosphate => CMP + H+ + Phosphatidylglycerophosphate (13-methyltetradecanoyl, iso-C15)  (cytosol)
   Genes: g.2732.peg.1751

85. isohexadecanoyl-glycerol-3-phosphate O-acyltransferase (G3PATI16)
   Glycerol 3-phosphate + H+ + fa6coa,Iso-C16:0 CoA Isohexadecanoyl-CoA => 1-isohexadecanoyl-sn-glycerol 3-phosphate (14-methyl-pentadecanoyl, iso-C16) + CoA  (cytosol)
   Genes: g.2732.peg.299 and g.2732.peg.802

86. isohexadecanoyl-1-acylglycerol-3-phosphate O-acyltransferase (ACOAAGPATI16)
   1-isohexadecanoyl-sn-glycerol 3-phosphate (14-methyl-pentadecanoyl, iso-C16) + fa6coa,Iso-C16:0 CoA Isohexadecanoyl-CoA => CoA + H+ + 1,2-diisohexadecanoyl-sn-glycerol 3-phosphate (14-methyl-pentadecanoyl, iso-C16)  (cytosol)
   Genes: g.2732.peg.3935 or g.2732.peg.1262

87. isohexadecanoyl-phosphatidate cytidylyltransferase (DASYNI16)
   CTP + H+ + 1,2-diisohexadecanoyl-sn-glycerol 3-phosphate (14-methyl-pentadecanoyl, iso-C16) => CDP-1,2-diisohexadecanoylglycerol (14-methyl-pentadecanoyl, iso-C16) + Diphosphate  (cytosol)
   Genes: g.2732.peg.2759

88. isohexadecanoyl-CDPdiacylglycerolsn-glycerol-3-phosphate 3-phosphatidyltransferase (PGSAI16)
   CDP-1,2-diisohexadecanoylglycerol (14-methyl-pentadecanoyl, iso-C16) + Glycerol 3-phosphate => CMP + H+ + Phosphatidylglycerophosphate (14-methylpentadecanoyl, iso-C16)  (cytosol)
   Genes: g.2732.peg.1751

89. isoheptadecanoyl-glycerol-3-phosphate O-acyltransferase (G3PATI17)
   Glycerol 3-phosphate + fa11coa, Iso-C17:0 CoA Isoheptadecanoyl-CoA => 1-isoheptadecanoyl-sn-glycerol 3-phosphate (15-methyl-hexadecanoyl, iso-C17) + CoA  (cytosol)
   Genes: g.2732.peg.299 and g.2732.peg.802

90. isoheptadecanoyl-1-acylglycerol-3-phosphate O-acyltransferase (ACOAAGPATI17)
   1-isoheptadecanoyl-sn-glycerol 3-phosphate (15-methyl-hexadecanoyl, iso-C17) + fa11coa, Iso-C17:0 CoA Isoheptadecanoyl-CoA => CoA + 1,2-diisoheptadecanoyl-sn-glycerol 3-phosphate (15-methyl-hexadecanoyl, iso-C17)  (cytosol)
   Genes: g.2732.peg.1262 or g.2732.peg.3935

91. isoheptadecanoyl-phosphatidate cytidylyltransferase (DASYNI17)
   CTP + H+ + 1,2-diisoheptadecanoyl-sn-glycerol 3-phosphate (15-methyl-hexadecanoyl, iso-C17) => CDP-1,2-diisoheptadecanoylglycerol (15-methyl-hexadecanoyl, iso-C17) + Diphosphate  (cytosol)
   Genes: g.2732.peg.2759

92. isoheptadecanoyl-CDPdiacylglycerolsn-glycerol-3-phosphate 3-phosphatidyltransferase (PGSAI17)
   CDP-1,2-diisoheptadecanoylglycerol (15-methyl-hexadecanoyl, iso-C17) + Glycerol 3-phosphate => CMP + H+ + Phosphatidylglycerophosphate (15-methyl-hexadecanoyl, iso-C17)  (cytosol)
   Genes: g.2732.peg.1751

93. isoheptadecanoyl-Phosphatidylglycerophosphate phosphohydrolase (PGPPI17)
   H2O + Phosphatidylglycerophosphate (15-methyl-hexadecanoyl, iso-C17) => Phosphatidylglycerol (15-methyl-hexadecanoyl, iso-C17) + phosphate  (cytosol)
   Genes: unknown gene

94. isoheptadecanoyl-CDPdiacylglycerol-serine O-phosphatidyltransferase (PSSAI17)
   CDP-1,2-diisoheptadecanoylglycerol (15-methyl-hexadecanoyl, iso-C17) + L-serine => CMP + H+ + Phosphatidylserine (15-methyl-hexadecanoyl, iso-C17)  (cytosol)
   Genes: unknown gene

95. isoheptadecanoyl-phosphatidylserine decarboxylase (PSDI17)
   H+ + Phosphatidylserine (15-methyl-hexadecanoyl, iso-C17) => CO2 + Phosphatidylethanolamine (15-methyl-hexadecanoyl, iso-C17)  (cytosol)
   Genes: unknown gene

96. isoheptadecanoyl-phosphatidic acid phosphatase (PAI17P)
   H2O + 1,2-diisoheptadecanoyl-sn-glycerol 3-phosphate (15-methyl-hexadecanoyl, iso-C17) => 1,2-Diisoheptadecanoyl-sn-glycerol + phosphate  (cytosol)
   Genes: unknown gene

97. glycerol-3-phosphate cytidylyltransferase (G3PCT), EC 2.7.7.39
   CTP + Glycerol 3-phosphate + H+ => CDPglycerol + Diphosphate  (cytosol)
   Genes: unknown gene

98. Glycerol-3-Phosphate Dehydrogenase (NAD) (G3PD1), EC 1.1.1.8, 1.1.1.94
   Glycerol 3-phosphate + NAD+ <=> Dihydroxyacetone phosphate + H+ + NADH  (cytosol)
   Genes: g.2732.peg.685 or g.2732.peg.685

99. Alkaline Phosphatase (ALKP), EC 3.1.3, 3.1.3.1, 3.1.3.2
   Dihydroxyacetone phosphate + H2O => glycerone + phosphate  (cytosol)
   Genes: g.2732.peg.3634

100. glycerol-3-phosphate dehydrogenase (NADP) (G3PD2), EC 1.1.1.94
   Glycerol 3-phosphate + NADP+ <=> Dihydroxyacetone phosphate + H+ + NADPH  (cytosol)
   Genes: g.2732.peg.685 or g.2732.peg.685

101. Phosphatidylserine syntase (n-C18:0) (PSSA180), EC 2.7.8.8
   CDP-1,2-dioctadecanoylglycerol + L-serine => CMP + H+ + phosphatidylserine (dioctadecanoyl, n-C18:0)  (cytosol)
   Genes: unknown gene

102. Phosphatidylserine decarboxylase (n-C18:0) (PSD180), EC 4.1.1.65
   H+ + phosphatidylserine (dioctadecanoyl, n-C18:0) => CO2 + phosphatidylethanolamine (dioctadecanoyl, n-C18:0)  (cytosol)
   Genes: unknown gene

103. Glycerophosphodiester Phosphodiesterase (Glycerophosphocholine) (GPDDA1), EC 3.1.4.2, 3.1.4.46
   sn-Glycero-3-phosphocholine + H2O => Choline + Glycerol 3-phosphate + H+  (cytosol)
   Genes: g.2732.peg.2836 or g.2732.peg.3680

104. Lysophospholipase L1 (2-acylglycerophosphoethanolamine, n-C12:0) (LPLIPAL1E120)
   1-Acyl-sn-glycero-3-phosphoethanolamine (n-C12:0) + H2O => laurate + sn-Glycero-3-phosphoethanolamine + H+  (cytosol)
   Genes: g.2732.peg.676

105. Glycerophosphodiester phosphodiesterase (Glycerophosphoethanolamine) (GPDDA2), EC 3.1.4.2, 3.1.4.46
   sn-Glycero-3-phosphoethanolamine + H2O => Ethanolamine + Glycerol 3-phosphate + H+  (cytosol)
   Genes: g.2732.peg.3680 or g.2732.peg.2836

106. Lysophospholipase L1 (2-acylglycerophosphoethanolamine, n-C14:0) (LPLIPAL1E140)
   1-Acyl-sn-glycero-3-phosphoethanolamine (n-C14:0) + H2O => sn-Glycero-3-phosphoethanolamine + H+ + tetradecanoate (n-C14:0)  (cytosol)
   Genes: g.2732.peg.676

107. Lysophospholipase L1 (2-acylglycerophosphoethanolamine, n-C14:1) (LPLIPAL1E141)
   1-Acyl-sn-glycero-3-phosphoethanolamine (n-C14:1) + H2O => sn-Glycero-3-phosphoethanolamine + H+ + tetradecenoate (n-C14:1)  (cytosol)
   Genes: g.2732.peg.676

108. Lysophospholipase L1 (2-acylglycerophosphoethanolamine, n-C16:0) (LPLIPAL1E160)
   1-Acyl-sn-glycero-3-phosphoethanolamine (n-C16:0) + H2O => sn-Glycero-3-phosphoethanolamine + H+ + Hexadecanoate (n-C16:0)  (cytosol)
   Genes: g.2732.peg.676

109. Lysophospholipase L1 (2-acylglycerophosphoethanolamine, n-C16:1) (LPLIPAL1E161)
   1-Acyl-sn-glycero-3-phosphoethanolamine (n-C16:1) + H2O => sn-Glycero-3-phosphoethanolamine + H+ + Hexadecenoate (n-C16:1)  (cytosol)
   Genes: g.2732.peg.676

110. Lysophospholipase L1 (2-acylglycerophosphoethanolamine, n-C18:0) (LPLIPAL1E180)
   1-Acyl-sn-glycero-3-phosphoethanolamine (n-C18:0) + H2O => sn-Glycero-3-phosphoethanolamine + H+ + octadecanoate (n-C18:0)  (cytosol)
   Genes: g.2732.peg.676

111. Lysophospholipase L1 (2-acylglycerophosphoethanolamine, n-C18:1) (LPLIPAL1E181)
   1-Acyl-sn-glycero-3-phosphoethanolamine (n-C18:1) + H2O => sn-Glycero-3-phosphoethanolamine + H+ + octadecenoate (n-C18:1)  (cytosol)
   Genes: g.2732.peg.676

112. Lysophospholipase L1 (2-acylglycerophosphoglycerol, n-C12:0) (LPLIPAL1G120)
   1-Acyl-sn-glycero-3-phosphoglycerol (n-C12:0) + H2O => laurate + Glycerophosphoglycerol + H+  (cytosol)
   Genes: g.2732.peg.676

113. Glycerophosphodiester phosphodiesterase (Glycerophosphoglycerol) (GPDDA4), EC 3.1.4.46
   Glycerophosphoglycerol + H2O => Glycerol 3-phosphate + Glycerol + H+  (cytosol)
   Genes: g.2732.peg.3680 or g.2732.peg.2836

114. Lysophospholipase L1 (2-acylglycerophosphoglycerol, n-C14:0) (LPLIPAL1G140)
   1-Acyl-sn-glycero-3-phosphoglycerol (n-C14:0) + H2O => Glycerophosphoglycerol + H+ + tetradecanoate (n-C14:0)  (cytosol)
   Genes: g.2732.peg.676

115. Lysophospholipase L1 (2-acylglycerophosphoglycerol, n-C14:1) (LPLIPAL1G141)
   1-Acyl-sn-glycero-3-phosphoglycerol (n-C14:1) + H2O => Glycerophosphoglycerol + H+ + tetradecenoate (n-C14:1)  (cytosol)
   Genes: g.2732.peg.676

116. Lysophospholipase L1 (2-acylglycerophosphoglycerol, n-C16:0) (LPLIPAL1G160)
   1-Acyl-sn-glycero-3-phosphoglycerol (n-C16:0) + H2O => Glycerophosphoglycerol + H+ + Hexadecanoate (n-C16:0)  (cytosol)
   Genes: g.2732.peg.676

117. Lysophospholipase L1 (2-acylglycerophosphoglycerol, n-C16:1) (LPLIPAL1G161)
   1-Acyl-sn-glycero-3-phosphoglycerol (n-C16:1) + H2O => Glycerophosphoglycerol + H+ + Hexadecenoate (n-C16:1)  (cytosol)
   Genes: g.2732.peg.676

118. Lysophospholipase L1 (2-acylglycerophosphoglycerol, n-C18:0) (LPLIPAL1G180)
   1-Acyl-sn-glycero-3-phosphoglycerol (n-C18:0) + H2O => Glycerophosphoglycerol + H+ + octadecanoate (n-C18:0)  (cytosol)
   Genes: g.2732.peg.676

119. Lysophospholipase L1 (2-acylglycerophosphoglycerol, n-C18:1) (LPLIPAL1G181)
   1-Acyl-sn-glycero-3-phosphoglycerol (n-C18:1) + H2O => Glycerophosphoglycerol + H+ + octadecenoate (n-C18:1)  (cytosol)
   Genes: g.2732.peg.676

120. Lysophospholipase L2 (2-acylglycerophosphotidate, n-C12:0) (LPLIPAL2A120), EC 3.1.1.5
   2-dodecanoyl-sn-glycerol 3-phosphate + H2O => laurate + Glycerol 3-phosphate + 2 H+  (cytosol)
   Genes: g.2732.peg.676

121. Lysophospholipase L2 (2-acylglycerophosphotidate, n-C14:0) (LPLIPAL2A140), EC 3.1.1.5
   2-tetradecanoyl-sn-glycerol 3-phosphate + H2O => Glycerol 3-phosphate + 2 H+ + tetradecanoate (n-C14:0)  (cytosol)
   Genes: g.2732.peg.676

122. Lysophospholipase L2 (2-acylglycerophosphotidate, n-C14:1) (LPLIPAL2A141), EC 3.1.1.5
   2-tetradec-7-enoyl-sn-glycerol 3-phosphate + H2O => Glycerol 3-phosphate + 2 H+ + tetradecenoate (n-C14:1)  (cytosol)
   Genes: g.2732.peg.676

123. Lysophospholipase L2 (2-acylglycerophosphotidate, n-C16:0) (LPLIPAL2A160), EC 3.1.1.5
   2-hexadecanoyl-sn-glycerol 3-phosphate + H2O => Glycerol 3-phosphate + 2 H+ + Hexadecanoate (n-C16:0)  (cytosol)
   Genes: g.2732.peg.676

124. Lysophospholipase L2 (2-acylglycerophosphotidate, n-C16:1) (LPLIPAL2A161)
   2-hexadec-9-enoyl-sn-glycerol 3-phosphate + H2O => Glycerol 3-phosphate + 2 H+ + Hexadecenoate (n-C16:1)  (cytosol)
   Genes: g.2732.peg.676

125. Lysophospholipase L2 (2-acylglycerophosphotidate, n-C18:0) (LPLIPAL2A180), EC 3.1.1.5
   2-octadecanoyl-sn-glycerol 3-phosphate + H2O => Glycerol 3-phosphate + 2 H+ + octadecanoate (n-C18:0)  (cytosol)
   Genes: g.2732.peg.676

126. Lysophospholipase L2 (2-acylglycerophosphotidate, n-C18:1) (LPLIPAL2A181)
   2-octadec-11-enoyl-sn-glycerol 3-phosphate + H2O => Glycerol 3-phosphate + 2 H+ + octadecenoate (n-C18:1)  (cytosol)
   Genes: g.2732.peg.676

127. Lysophospholipase L2 (2-acylglycerophosphoethanolamine, n-C12:0) (LPLIPAL2E120)
   2-Acyl-sn-glycero-3-phosphoethanolamine (n-C12:0) + H2O => laurate + sn-Glycero-3-phosphoethanolamine + H+  (cytosol)
   Genes: g.2732.peg.676

128. Lysophospholipase L2 (2-acylglycerophosphoethanolamine, n-C14:0) (LPLIPAL2E140)
   2-Acyl-sn-glycero-3-phosphoethanolamine (n-C14:0) + H2O => sn-Glycero-3-phosphoethanolamine + H+ + tetradecanoate (n-C14:0)  (cytosol)
   Genes: g.2732.peg.676

129. Lysophospholipase L2 (2-acylglycerophosphoethanolamine, n-C14:1) (LPLIPAL2E141)
   2-Acyl-sn-glycero-3-phosphoethanolamine (n-C14:1) + H2O => sn-Glycero-3-phosphoethanolamine + H+ + tetradecenoate (n-C14:1)  (cytosol)
   Genes: g.2732.peg.676

130. Lysophospholipase L2 (2-acylglycerophosphoethanolamine, n-C16:0) (LPLIPAL2E160), EC 3.1.1.5
   2-Acyl-sn-glycero-3-phosphoethanolamine (n-C16:0) + H2O => sn-Glycero-3-phosphoethanolamine + H+ + Hexadecanoate (n-C16:0)  (cytosol)
   Genes: g.2732.peg.676

131. Lysophospholipase L2 (2-acylglycerophosphoethanolamine, n-C16:1) (LPLIPAL2E161)
   2-Acyl-sn-glycero-3-phosphoethanolamine (n-C16:1) + H2O => sn-Glycero-3-phosphoethanolamine + H+ + Hexadecenoate (n-C16:1)  (cytosol)
   Genes: g.2732.peg.676

132. Lysophospholipase L2 (2-acylglycerophosphoethanolamine, n-C18:0) (LPLIPAL2E180), EC 3.1.1.5
   2-Acyl-sn-glycero-3-phosphoethanolamine (n-C18:0) + H2O => sn-Glycero-3-phosphoethanolamine + H+ + octadecanoate (n-C18:0)  (cytosol)
   Genes: g.2732.peg.676

133. Lysophospholipase L2 (2-acylglycerophosphoethanolamine, n-C18:1) (LPLIPAL2E181)
   2-Acyl-sn-glycero-3-phosphoethanolamine (n-C18:1) + H2O => sn-Glycero-3-phosphoethanolamine + H+ + octadecenoate (n-C18:1)  (cytosol)
   Genes: g.2732.peg.676

134. Lysophospholipase L2 (2-acylglycerophosphoglycerol, n-C12:0) (LPLIPAL2G120)
   2-Acyl-sn-glycero-3-phosphoglycerol (n-C12:0) + H2O => laurate + Glycerophosphoglycerol + H+  (cytosol)
   Genes: g.2732.peg.676

135. Lysophospholipase L2 (2-acylglycerophosphoglycerol, n-C14:0) (LPLIPAL2G140)
   2-Acyl-sn-glycero-3-phosphoglycerol (n-C14:0) + H2O => Glycerophosphoglycerol + H+ + tetradecanoate (n-C14:0)  (cytosol)
   Genes: g.2732.peg.676

136. Lysophospholipase L2 (2-acylglycerophosphoglycerol, n-C14:1) (LPLIPAL2G141)
   2-Acyl-sn-glycero-3-phosphoglycerol (n-C14:1) + H2O => Glycerophosphoglycerol + H+ + tetradecenoate (n-C14:1)  (cytosol)
   Genes: g.2732.peg.676

137. Lysophospholipase L2 (2-acylglycerophosphoglycerol, n-C16:0) (LPLIPAL2G160)
   2-Acyl-sn-glycero-3-phosphoglycerol (n-C16:0) + H2O => Glycerophosphoglycerol + H+ + Hexadecanoate (n-C16:0)  (cytosol)
   Genes: g.2732.peg.676

138. Lysophospholipase L2 (2-acylglycerophosphoglycerol, n-C16:1) (LPLIPAL2G161)
   2-Acyl-sn-glycero-3-phosphoglycerol (n-C16:1) + H2O => Glycerophosphoglycerol + H+ + Hexadecenoate (n-C16:1)  (cytosol)
   Genes: g.2732.peg.676

139. Lysophospholipase L2 (2-acylglycerophosphoglycerol, n-C18:0) (LPLIPAL2G180)
   2-Acyl-sn-glycero-3-phosphoglycerol (n-C18:0) + H2O => Glycerophosphoglycerol + H+ + octadecanoate (n-C18:0)  (cytosol)
   Genes: g.2732.peg.676

140. Lysophospholipase L2 (2-acylglycerophosphoglycerol, n-C18:1) (LPLIPAL2G181)
   2-Acyl-sn-glycero-3-phosphoglycerol (n-C18:1) + H2O => Glycerophosphoglycerol + H+ + octadecenoate (n-C18:1)  (cytosol)
   Genes: g.2732.peg.676

141. Phosphoethanolamine Cytidyltransferase (PETHCT), EC 2.7.7.14
   CTP + O-phosphonatoethanaminium(1-) + H+ => CDP-ethanolamine(1-) + Diphosphate  (cytosol)
   Genes: g.2732.peg.1480